Model Exported from COBRA Toolbox (hongzhonglu/yeast_GEM_multi_omics_analysis): tRNA metabolism
Organism: Saccharomyces cerevisiae S288C
26 reactions and 26 genes.

1. arginyl-tRNA synthetase (r_0209)
   ATP + L-arginine + tRNA(Arg) → AMP + Arg-tRNA(Arg) + diphosphate  (cytoplasm)
   Genes: YDR341C

2. Asparaginyl-tRNA synthetase (r_0212)
   ATP + L-asparagine + tRNA(Asn) → AMP + Asn-tRNA(Asn) + diphosphate  (cytoplasm)
   Genes: DED81 [YHR019C]

3. Aspartyl-tRNA synthetase (r_0220)
   ATP + L-aspartate + tRNA(Asp) → AMP + Asp-tRNA(Asp) + diphosphate  (cytoplasm)
   Genes: DPS1 [YLL018C]

4. Aspartyl-tRNA synthetase (r_0221)
   ATP + L-aspartate + tRNA(Asp) → AMP + Asp-tRNA(Asp) + diphosphate  (cytoplasm)
   Genes: MSD1 [YPL104W]

5. cysteinyl-tRNA synthetase (r_0313)
   ATP + L-cysteine + tRNA(Cys) → AMP + Cys-tRNA(Cys) + diphosphate  (cytoplasm)
   Genes: CRS1 [YNL247W]

6. glutaminyl-tRNA synthetase (r_0478)
   ATP + L-glutamine + tRNA(Gln) → AMP + diphosphate + Gln-tRNA(Gln)  (cytoplasm)
   Genes: GLN4 [YOR168W]

7. glutamyl-tRNA synthetase (r_0479)
   ATP + L-glutamate + tRNA(Glu) → AMP + diphosphate + Glu-tRNA(Glu)  (cytoplasm)
   Genes: GUS1 [YGL245W]

8. histidyl-tRNA synthetase (r_0539)
   ATP + L-histidine + tRNA(His) → AMP + diphosphate + His-tRNA(His)  (cytoplasm)
   Genes: HTS1 [YPR033C]

9. histidyl-tRNA synthetase (r_0540)
   ATP + L-histidine + tRNA(His) → AMP + diphosphate + His-tRNA(His)  (cytoplasm)
   Genes: HTS1 [YPR033C]

10. isoleucyl-tRNA synthetase (r_0665)
   ATP + L-isoleucine + tRNA(Ile) → AMP + diphosphate + Ile-tRNA(Ile)  (cytoplasm)
   Genes: ILS1 [YBL076C]

11. leucyl-tRNA synthetase (r_0701)
   ATP + L-leucine + tRNA(Leu) → AMP + diphosphate + Leu-tRNA(Leu)  (cytoplasm)
   Genes: CDC60 [YPL160W]

12. leucyl-tRNA synthetase (r_0702)
   ATP + L-leucine + tRNA(Leu) → AMP + diphosphate + Leu-tRNA(Leu)  (cytoplasm)
   Genes: NAM2 [YLR382C]

13. lysyl-tRNA synthetase (r_0711)
   ATP + L-lysine + tRNA(Lys) → AMP + diphosphate + Lys-tRNA(Lys)  (cytoplasm)
   Genes: KRS1 [YDR037W]

14. methionyl-tRNA synthetase (r_0729)
   ATP + L-methionine + tRNA(Met) → AMP + diphosphate + Met-tRNA(Met)  (cytoplasm)
   Genes: MES1 [YGR264C]

15. phenylalanyl-tRNA synthetase (r_0852)
   ATP + L-phenylalanine + tRNA(Phe) → AMP + diphosphate + Phe-tRNA(Phe)  (cytoplasm)
   Genes: FRS2 [YFL022C] and FRS1 [YLR060W]

16. prolyl-tRNA synthetase (r_0941)
   ATP + L-proline + tRNA(Pro) → AMP + diphosphate + Pro-tRNA(Pro)  (cytoplasm)
   Genes: YHR020W
   Note: model.S(601,719) curated (PR #222)

17. seryl-tRNA synthetase (r_0995)
   ATP + L-serine + tRNA(Ser) → AMP + diphosphate + Ser-tRNA(Ser)  (cytoplasm)
   Genes: SES1 [YDR023W] or DIA4 [YHR011W]

18. threonyl-tRNA synthetase (r_1042)
   ATP + L-threonine + tRNA(Thr) → AMP + diphosphate + Thr-tRNA(Thr)  (cytoplasm)
   Genes: THS1 [YIL078W]

19. tryptophanyl-tRNA synthetase (r_1057)
   ATP + L-tryptophan + tRNA(Trp) → AMP + diphosphate + Trp-tRNA(Trp)  (cytoplasm)
   Genes: WRS1 [YOL097C]

20. valyl-tRNA synthetase (r_1089)
   ATP + L-valine + tRNA(Val) → AMP + diphosphate + Val-tRNA(Val)  (cytoplasm)
   Genes: VAS1 [YGR094W]

21. valyl-tRNA synthetase (r_1090)
   ATP + L-valine + tRNA(Val) → AMP + diphosphate + Val-tRNA(Val)  (cytoplasm)
   Genes: VAS1 [YGR094W]

22. D-aminoacyl-tRNA deacylase (DTD) (EC 3.1.1.96) (D-tyrosyl-tRNA(Tyr) deacylase) (Gly-tRNA(Ala) deacylase) (EC 3.1.1.-) (r_4218)
   H2O + Glycyl-tRNA(Ala) ⇌ H+ + L-glycine + tRNA(Ala)  (cytoplasm)
   Genes: DTD1 [YDL219W]
   Note: added after new annotation (PR #142) | model.S(601,3584) curated (PR #222)

23. glycyl-tRNA synthetase (r_0512)
   ATP + L-glycine + tRNA(Gly) → AMP + diphosphate + Gly-tRNA(Gly)  (cytoplasm)
   Genes: GRS1 [YBR121C] or GRS2 [YPR081C]

24. alanyl-tRNA synthetase (r_0157)
   ATP + L-alanine + tRNA(Ala) → Ala-tRNA(Ala) + AMP + diphosphate  (cytoplasm)
   Genes: ALA1 [YOR335C]

25. D-aminoacyl-tRNA deacylase (DTD) (EC 3.1.1.96) (D-tyrosyl-tRNA(Tyr) deacylase) (Gly-tRNA(Ala) deacylase) (EC 3.1.1.-) (r_4219)
   H2O + D-tyrosyl-tRNA(Tyr) ⇌ H+ + tRNA(Tyr) + D-tyrosine  (cytoplasm)
   Genes: DTD1 [YDL219W]
   Note: added after new annotation (PR #142)

26. tyrosyl-tRNA synthetase (r_1066)
   ATP + L-tyrosine + tRNA(Tyr) → AMP + diphosphate + Tyr-tRNA(Tyr)  (cytoplasm)
   Genes: TYS1 [YGR185C]

Genes: ALA1, YDR341C, DED81, DPS1, MSD1, CRS1, GLN4, GUS1, GRS1, GRS2, HTS1, ILS1, CDC60, NAM2, KRS1, MES1, FRS2, FRS1, YHR020W, SES1, DIA4, THS1, WRS1, TYS1, VAS1, DTD1